One subsystem of 2702.194 (emmamglass/bacterialvaginosis_interactions), a genome-scale metabolic model of Gardnerella vaginalis: 13 reactions and 14 genes.
The model file names no subsystems; reactions are grouped by the subsystem or pathway that their identifiers have in BiGG, VMH, KEGG or MetaCyc, so a group may be only a fragment of its pathway.
Identifiers like poc:NCTC13071_01717 are KEGG genes, often of other species, which seem to stand in for this genome's matching genes.

- H2O + NAD -> AMP + 2 H+ + Nicotinamide ribonucleotide in the cytosol. NAD diphosphatase (EC 3.6.1.22, 3.6.1.9), encoded by poc:NCTC13071_01717.
- Nicotinamide ribonucleotide + ATP <-> NAD + PPi in the cytosol. Atp:Nicotinamide-Nucleotide Adenylyltransferase, Nucleus (EC 2.7.7.1, 2.7.7.18), encoded by mul:MUL_3692 or gvg:HMPREF0421_20862.
- H2O + Nicotinamide ribonucleotide <-> NH3 + Nicotinate ribonucleotide in the cytosol. Nicotinamide-D-ribonucleotide amidohydrolase (EC 3.5.1.42), encoded by gvg:HMPREF0421_20869.
- Nicotinate ribonucleotide + ATP -> Deamido-NAD + PPi in the cytosol. Atp:Nicotinamide-Nucleotide Adenylyltransferase, Nucleus (EC 2.7.7.1, 2.7.7.18), encoded by mul:MUL_3692 or gvg:HMPREF0421_20862.
- H2O + Deamido-NAD <-> AMP + 2 H+ + Nicotinate ribonucleotide in the cytosol. Deamino-NAD+ nucleotidohydrolase (EC 3.6.1.22, 3.6.1.9), encoded by poc:NCTC13071_01717.
- PPi + Nicotinate ribonucleotide <-> Niacin + PRPP in the cytosol. Nicotinate Phosphoribosyltransferase (EC 2.4.2.11), encoded by aaxa:NCTC10138_01451 or gvg:HMPREF0421_21136.
- H2O + Nicotinamide <-> NH3 + Niacin in the cytosol. Nicotinamidase (EC 3.5.1.19, 3.5.1.4), encoded by tep:TepRe1_1603.
- H2O + Nicotinate ribonucleotide -> Nicotinate D-ribonucleoside + Phosphate in the cytosol. Nicotinate D-ribonucleotide phosphohydrolase (EC 3.1.3.5), encoded by bih:BIP78_1623.
- H2O + ATP + L-Glutamine + Deamido-NAD -> NAD + PPi + AMP + L-Glutamate + 2 H+ in the cytosol. Nad(+) Synthase (Glutamine-Hydrolysing) (EC 6.3.5.1), encoded by gvg:HMPREF0421_20632.
- H2O + Nicotinamide ribonucleotide <-> Phosphate + N-Ribosylnicotinamide in the cytosol. Nicotinamide ribonucleotide phosphohydrolase (EC 3.1.3.5), encoded by bih:BIP78_1623.
- N-Ribosylnicotinamide + H2O -> Nicotinamide + H+ + beta-D-Ribofuranose in the cytosol. N-ribosylnicotinamide ribohydrolase (EC 3.2.2.-, 3.2.2.1), encoded by gvh:HMPREF9231_1032 or gvg:HMPREF0421_20900 or gvg:HMPREF0421_21146.
- 2,6-Dihydroxypseudooxynicotine + H2O <-> 4-Methylaminobutyrate + 2,6-Dihydroxypyridine + H+ in the cytosol. 2,6-dihydroxypseudooxynicotinehydrolase (EC 3.7.1.-, 3.7.1.19), encoded by nca:Noca_0613.
- ATP + NAD <-> NADP + ADP + H+ in the cytosol. Rxnbwi-19.X (EC 2.7.1.23), encoded by gvg:HMPREF0421_20594.

Subsystem: Nicotinate and nicotinamide metabolism